SRR9206036.asm1 (Gibbons-Lab/2021_microbiome_course_data): Purine metabolism
Organism: an organism or community that the file does not name
8 reactions and 5 genes.
The model file names no subsystems; reactions are grouped by the subsystem or pathway that their identifiers have in BiGG, VMH, KEGG or MetaCyc, so a group may be only a fragment of its pathway.

reaction | equation | compartment | EC | gene rule | PMID
DGTP:pyruvate 2-O-phosphotransferase, cytosol | DGDP + H+ + Phosphoenolpyruvate => DGTP + Pyruvate | cytosol | 2.7.1.40 | k141_8_57 | -
Allantoin transport in via proton symport | Allantoin [extracellular space] + H+ [extracellular space] => Allantoin [cytosol] + H+ [cytosol] | several | - | - | -
AP3S | ADP + ATP + 4 H+ => P1,P3-Bis(5-adenosyl) triphosphate + Diphosphate | cytosol | - | k141_50_396 | -
TPHAP | H2O + P1,P3-Bis(5-adenosyl) triphosphate => ADP + AMP + 5 H+ | cytosol | - | - | -
Deoxyguanosine kinase | ATP + Deoxyguanosine => ADP + DGMP + H+ | cytosol | 2.7.1.113, 2.7.1.145, 2.7.1.74 | k141_65_162 or k141_8_38 | -
GDPDPKE | ATP + GTP + 6 H+ => AMP + PppGpp | cytosol | - | k141_65_196 | -
PPGPPDPE | H2O + PppGpp => GTP + 7 H+ + Diphosphate | cytosol | - | k141_65_196 | -
DATP:pyruvate O2-phosphotransferase Purine metabolism EC:2.7.1.40 | DADP + H+ + Phosphoenolpyruvate => DATP + Pyruvate | cytosol | 2.7.1.40 | k141_8_57 | -